Cardiolipin Biosynthesis CL(20:2(11Z,14Z)/16:1(9Z)/22:6(4Z,7Z,10Z,13Z,16Z,19Z)/16:1(9Z)) (SMP0688520)

Organism: Rattus norvegicus
Category: Metabolite Pathway / Metabolic

Summary:
Cardiolipin (CL) is an important component of the inner mitochondrial membrane where it constitutes about 20% of the total lipid composition. It is essential for the optimal function of numerous enzymes that are involved in mitochondrial energy metabolism (Wikipedia). Cardiolipin biosynthesis occurs mainly in the mitochondria, but there also exists an alternative synthesis route for CDP-diacylglycerol that takes place in the endoplasmic reticulum. This second route may supplement this pathway. All membrane-localized enzymes are coloured dark green in the image. First, dihydroxyacetone phosphate (or glycerone phosphate) from glycolysis is used by the cytosolic enzyme glycerol-3-phosphate dehydrogenase [NAD(+)] to synthesize sn-glycerol 3-phosphate. Second, the mitochondrial outer membrane enzyme glycerol-3-phosphate acyltransferase esterifies an acyl-group to the sn-1 position of sn-glycerol 3-phosphate to form 1-acyl-sn-glycerol 3-phosphate (lysophosphatidic acid or LPA). Third, the enzyme 1-acyl-sn-glycerol-3-phosphate acyltransferase converts LPA into phosphatidic acid (PA or 1,2-diacyl-sn-glycerol 3-phosphate) by esterifying an acyl-group to the sn-2 position of the glycerol backbone. PA is then transferred to the inner mitochondrial membrane to continue cardiolipin synthesis. Fourth, magnesium-dependent phosphatidate cytidylyltransferase catalyzes the conversion of PA into CDP-diacylglycerol. Fifth, CDP-diacylglycerol--glycerol-3-phosphate 3-phosphatidyltransferase synthesizes phosphatidylglycerophosphate (PGP). Sixth, phosphatidylglycerophosphatase and protein-tyrosine phosphatase dephosphorylates PGP to form phosphatidylglycerol (PG). Last, cardiolipin synthase catalyzes the synthesis of cardiolipin by transferring a phosphatidyl group from a second CDP-diacylglycerol to PG. It requires a divalent metal cation cofactor.

References:
PMID 15057822, PMID 22673903, PMID 15489334, PMID 15632090